Aliivibrio_sp_A16_bc60_testmultiplegenomes (TheMEMOLab/SalmonMicrobialGenomeAtlas_SMGA): Peptide metabolism
Organism: an organism or community that the file does not name
18 reactions and 6 genes.

1. Hydrolysis of L-alanyl-L-aspartate
   L-alanyl-L-aspartate + Water <=> L-alanine + L-aspartate  (cytosol)
   Genes: Aliivibrio_sp._A16_bc60__testmultiplegenomes.RAST.CDS.17 or Aliivibrio_sp._A16_bc60__testmultiplegenomes.RAST.CDS.2215 or Aliivibrio_sp._A16_bc60__testmultiplegenomes.RAST.CDS.1955 or (Aliivibrio_sp._A16_bc60__testmultiplegenomes.RAST.CDS.2599 or Aliivibrio_sp._A16_bc60__testmultiplegenomes.RAST.CDS.194) or Aliivibrio_sp._A16_bc60__testmultiplegenomes.RAST.CDS.2215 or Aliivibrio_sp._A16_bc60__testmultiplegenomes.RAST.CDS.1226

2. Hydrolysis of L-alanyl-L-glutamine
   L-alanyl-L-glutamine + Water <=> L-alanine + L-glutamine  (cytosol)
   Genes: Aliivibrio_sp._A16_bc60__testmultiplegenomes.RAST.CDS.17 or Aliivibrio_sp._A16_bc60__testmultiplegenomes.RAST.CDS.2215 or Aliivibrio_sp._A16_bc60__testmultiplegenomes.RAST.CDS.1955 or (Aliivibrio_sp._A16_bc60__testmultiplegenomes.RAST.CDS.2599 or Aliivibrio_sp._A16_bc60__testmultiplegenomes.RAST.CDS.194) or Aliivibrio_sp._A16_bc60__testmultiplegenomes.RAST.CDS.2215 or Aliivibrio_sp._A16_bc60__testmultiplegenomes.RAST.CDS.1226

3. Hydrolysis of L-alanyl-L-glutamate
   L-alanyl-L-glutamate + Water <=> L-alanine + L-glutamate  (cytosol)
   Genes: Aliivibrio_sp._A16_bc60__testmultiplegenomes.RAST.CDS.17 or Aliivibrio_sp._A16_bc60__testmultiplegenomes.RAST.CDS.2215 or Aliivibrio_sp._A16_bc60__testmultiplegenomes.RAST.CDS.1955 or (Aliivibrio_sp._A16_bc60__testmultiplegenomes.RAST.CDS.194 or Aliivibrio_sp._A16_bc60__testmultiplegenomes.RAST.CDS.2599) or Aliivibrio_sp._A16_bc60__testmultiplegenomes.RAST.CDS.2215 or Aliivibrio_sp._A16_bc60__testmultiplegenomes.RAST.CDS.1226

4. Hydrolysis of L-alanylglycine
   L-alanylglycine + Water <=> L-alanine + Glycine  (cytosol)
   Genes: Aliivibrio_sp._A16_bc60__testmultiplegenomes.RAST.CDS.17 or Aliivibrio_sp._A16_bc60__testmultiplegenomes.RAST.CDS.2215 or Aliivibrio_sp._A16_bc60__testmultiplegenomes.RAST.CDS.1955 or (Aliivibrio_sp._A16_bc60__testmultiplegenomes.RAST.CDS.194 or Aliivibrio_sp._A16_bc60__testmultiplegenomes.RAST.CDS.2599) or Aliivibrio_sp._A16_bc60__testmultiplegenomes.RAST.CDS.2215 or Aliivibrio_sp._A16_bc60__testmultiplegenomes.RAST.CDS.1226

5. Hydrolysis of L-alanyl-L-histidine
   L-alanyl-L-histidine + Water <=> L-alanine + L-histidine  (cytosol)
   Genes: Aliivibrio_sp._A16_bc60__testmultiplegenomes.RAST.CDS.17 or Aliivibrio_sp._A16_bc60__testmultiplegenomes.RAST.CDS.2215 or Aliivibrio_sp._A16_bc60__testmultiplegenomes.RAST.CDS.1955 or (Aliivibrio_sp._A16_bc60__testmultiplegenomes.RAST.CDS.194 or Aliivibrio_sp._A16_bc60__testmultiplegenomes.RAST.CDS.2599) or Aliivibrio_sp._A16_bc60__testmultiplegenomes.RAST.CDS.2215 or Aliivibrio_sp._A16_bc60__testmultiplegenomes.RAST.CDS.1226

6. Hydrolysis of L-alanyl-L-leucine
   L-alanyl-L-leucine + Water <=> L-alanine + L-leucine  (cytosol)
   Genes: Aliivibrio_sp._A16_bc60__testmultiplegenomes.RAST.CDS.17 or Aliivibrio_sp._A16_bc60__testmultiplegenomes.RAST.CDS.2215 or Aliivibrio_sp._A16_bc60__testmultiplegenomes.RAST.CDS.1955 or (Aliivibrio_sp._A16_bc60__testmultiplegenomes.RAST.CDS.194 or Aliivibrio_sp._A16_bc60__testmultiplegenomes.RAST.CDS.2599) or Aliivibrio_sp._A16_bc60__testmultiplegenomes.RAST.CDS.2215 or Aliivibrio_sp._A16_bc60__testmultiplegenomes.RAST.CDS.1226

7. Hydrolysis of L-alanyl-L-threonine
   L-alanyl-L-threonine + Water <=> L-alanine + L-threonine  (cytosol)
   Genes: Aliivibrio_sp._A16_bc60__testmultiplegenomes.RAST.CDS.17 or Aliivibrio_sp._A16_bc60__testmultiplegenomes.RAST.CDS.2215 or Aliivibrio_sp._A16_bc60__testmultiplegenomes.RAST.CDS.1955 or (Aliivibrio_sp._A16_bc60__testmultiplegenomes.RAST.CDS.194 or Aliivibrio_sp._A16_bc60__testmultiplegenomes.RAST.CDS.2599) or Aliivibrio_sp._A16_bc60__testmultiplegenomes.RAST.CDS.2215 or Aliivibrio_sp._A16_bc60__testmultiplegenomes.RAST.CDS.1226

8. Hydrolysis of L-methionyl-L-alanine
   Water + L-methionyl-L-alanine <=> L-alanine + L-methionine  (cytosol)
   Genes: Aliivibrio_sp._A16_bc60__testmultiplegenomes.RAST.CDS.17 or Aliivibrio_sp._A16_bc60__testmultiplegenomes.RAST.CDS.2215 or Aliivibrio_sp._A16_bc60__testmultiplegenomes.RAST.CDS.1955 or (Aliivibrio_sp._A16_bc60__testmultiplegenomes.RAST.CDS.194 or Aliivibrio_sp._A16_bc60__testmultiplegenomes.RAST.CDS.2599) or Aliivibrio_sp._A16_bc60__testmultiplegenomes.RAST.CDS.2215 or Aliivibrio_sp._A16_bc60__testmultiplegenomes.RAST.CDS.1226

9. Hydrolysis of Glycyl-L-methionine
   Glycyl-L-methionine + Water <=> Glycine + L-methionine  (cytosol)
   Genes: Aliivibrio_sp._A16_bc60__testmultiplegenomes.RAST.CDS.17 or Aliivibrio_sp._A16_bc60__testmultiplegenomes.RAST.CDS.2215 or Aliivibrio_sp._A16_bc60__testmultiplegenomes.RAST.CDS.1955 or (Aliivibrio_sp._A16_bc60__testmultiplegenomes.RAST.CDS.194 or Aliivibrio_sp._A16_bc60__testmultiplegenomes.RAST.CDS.2599) or Aliivibrio_sp._A16_bc60__testmultiplegenomes.RAST.CDS.2215 or Aliivibrio_sp._A16_bc60__testmultiplegenomes.RAST.CDS.1226

10. Hydrolysis of Glycyl-L-asparagine
   Glycyl-L-asparagine + Water <=> L-asparagine + Glycine  (cytosol)
   Genes: Aliivibrio_sp._A16_bc60__testmultiplegenomes.RAST.CDS.17 or Aliivibrio_sp._A16_bc60__testmultiplegenomes.RAST.CDS.2215 or Aliivibrio_sp._A16_bc60__testmultiplegenomes.RAST.CDS.1955 or (Aliivibrio_sp._A16_bc60__testmultiplegenomes.RAST.CDS.194 or Aliivibrio_sp._A16_bc60__testmultiplegenomes.RAST.CDS.2599) or Aliivibrio_sp._A16_bc60__testmultiplegenomes.RAST.CDS.2215 or Aliivibrio_sp._A16_bc60__testmultiplegenomes.RAST.CDS.1226

11. Hydrolysis of Glycyl-L-aspartate
   Glycyl-L-aspartate + Water <=> L-aspartate + Glycine  (cytosol)
   Genes: Aliivibrio_sp._A16_bc60__testmultiplegenomes.RAST.CDS.17 or Aliivibrio_sp._A16_bc60__testmultiplegenomes.RAST.CDS.2215 or Aliivibrio_sp._A16_bc60__testmultiplegenomes.RAST.CDS.1955 or (Aliivibrio_sp._A16_bc60__testmultiplegenomes.RAST.CDS.2599 or Aliivibrio_sp._A16_bc60__testmultiplegenomes.RAST.CDS.194) or Aliivibrio_sp._A16_bc60__testmultiplegenomes.RAST.CDS.2215 or Aliivibrio_sp._A16_bc60__testmultiplegenomes.RAST.CDS.1226

12. Hydrolysis of Glycyl-L-glutamine
   Glycyl-L-glutamine + Water <=> L-glutamine + Glycine  (cytosol)
   Genes: Aliivibrio_sp._A16_bc60__testmultiplegenomes.RAST.CDS.17 or Aliivibrio_sp._A16_bc60__testmultiplegenomes.RAST.CDS.2215 or Aliivibrio_sp._A16_bc60__testmultiplegenomes.RAST.CDS.1955 or (Aliivibrio_sp._A16_bc60__testmultiplegenomes.RAST.CDS.194 or Aliivibrio_sp._A16_bc60__testmultiplegenomes.RAST.CDS.2599) or Aliivibrio_sp._A16_bc60__testmultiplegenomes.RAST.CDS.2215 or Aliivibrio_sp._A16_bc60__testmultiplegenomes.RAST.CDS.1226

13. Hydrolysis of Glycyl-L-glutamate
   Glycyl-L-glutamate + Water <=> L-glutamate + Glycine  (cytosol)
   Genes: Aliivibrio_sp._A16_bc60__testmultiplegenomes.RAST.CDS.17 or Aliivibrio_sp._A16_bc60__testmultiplegenomes.RAST.CDS.2215 or Aliivibrio_sp._A16_bc60__testmultiplegenomes.RAST.CDS.1955 or (Aliivibrio_sp._A16_bc60__testmultiplegenomes.RAST.CDS.2599 or Aliivibrio_sp._A16_bc60__testmultiplegenomes.RAST.CDS.194) or Aliivibrio_sp._A16_bc60__testmultiplegenomes.RAST.CDS.2215 or Aliivibrio_sp._A16_bc60__testmultiplegenomes.RAST.CDS.1226

14. Hydrolysis of Glycylleucine, EC 3.4.11.2
   Glycylleucine + Water <=> Glycine + L-leucine  (cytosol)
   Genes: Aliivibrio_sp._A16_bc60__testmultiplegenomes.RAST.CDS.17 or Aliivibrio_sp._A16_bc60__testmultiplegenomes.RAST.CDS.2215 or Aliivibrio_sp._A16_bc60__testmultiplegenomes.RAST.CDS.1955 or (Aliivibrio_sp._A16_bc60__testmultiplegenomes.RAST.CDS.2599 or Aliivibrio_sp._A16_bc60__testmultiplegenomes.RAST.CDS.194) or Aliivibrio_sp._A16_bc60__testmultiplegenomes.RAST.CDS.2215 or Aliivibrio_sp._A16_bc60__testmultiplegenomes.RAST.CDS.1226

15. Hydrolysis of Glycylphenylalanine, EC 3.4.11.2, 3.4.13
   Glycylphenylalanine + Water <=> Glycine + L-phenylalanine  (cytosol)
   Genes: Aliivibrio_sp._A16_bc60__testmultiplegenomes.RAST.CDS.17 or Aliivibrio_sp._A16_bc60__testmultiplegenomes.RAST.CDS.2215 or Aliivibrio_sp._A16_bc60__testmultiplegenomes.RAST.CDS.1955 or (Aliivibrio_sp._A16_bc60__testmultiplegenomes.RAST.CDS.2599 or Aliivibrio_sp._A16_bc60__testmultiplegenomes.RAST.CDS.194) or Aliivibrio_sp._A16_bc60__testmultiplegenomes.RAST.CDS.2215 or Aliivibrio_sp._A16_bc60__testmultiplegenomes.RAST.CDS.1226

16. Hydrolysis of Prolylglycine, EC 3.4.13.18
   Glycylproline + Water <=> Glycine + L-proline  (cytosol)
   Genes: Aliivibrio_sp._A16_bc60__testmultiplegenomes.RAST.CDS.17 or Aliivibrio_sp._A16_bc60__testmultiplegenomes.RAST.CDS.2215 or Aliivibrio_sp._A16_bc60__testmultiplegenomes.RAST.CDS.1955 or (Aliivibrio_sp._A16_bc60__testmultiplegenomes.RAST.CDS.2599 or Aliivibrio_sp._A16_bc60__testmultiplegenomes.RAST.CDS.194) or Aliivibrio_sp._A16_bc60__testmultiplegenomes.RAST.CDS.2215 or Aliivibrio_sp._A16_bc60__testmultiplegenomes.RAST.CDS.1226

17. Hydrolysis of Glycyl-L-tyrosine
   Glycyl-L-tyrosine + Water <=> Glycine + L-tyrosine  (cytosol)
   Genes: Aliivibrio_sp._A16_bc60__testmultiplegenomes.RAST.CDS.17 or Aliivibrio_sp._A16_bc60__testmultiplegenomes.RAST.CDS.2215 or Aliivibrio_sp._A16_bc60__testmultiplegenomes.RAST.CDS.1955 or (Aliivibrio_sp._A16_bc60__testmultiplegenomes.RAST.CDS.2599 or Aliivibrio_sp._A16_bc60__testmultiplegenomes.RAST.CDS.194) or Aliivibrio_sp._A16_bc60__testmultiplegenomes.RAST.CDS.2215 or Aliivibrio_sp._A16_bc60__testmultiplegenomes.RAST.CDS.1226

18. Gly-Cys aminopeptidase
   Gly-Cys + Water => L-cysteine + Glycine  (cytosol)
   Genes: Aliivibrio_sp._A16_bc60__testmultiplegenomes.RAST.CDS.17 or Aliivibrio_sp._A16_bc60__testmultiplegenomes.RAST.CDS.2215 or Aliivibrio_sp._A16_bc60__testmultiplegenomes.RAST.CDS.1955 or (Aliivibrio_sp._A16_bc60__testmultiplegenomes.RAST.CDS.2599 or Aliivibrio_sp._A16_bc60__testmultiplegenomes.RAST.CDS.194) or Aliivibrio_sp._A16_bc60__testmultiplegenomes.RAST.CDS.2215 or Aliivibrio_sp._A16_bc60__testmultiplegenomes.RAST.CDS.1226